One subsystem of Gut microbiome atlas model msp_0043, a genome-scale metabolic model of Bacteroides coprocola (metagenomic species pangenome msp_0043): 80 reactions.
The model file names no subsystems; reactions are grouped by the subsystem or pathway that their identifiers have in BiGG, VMH, KEGG or MetaCyc, so a group may be only a fragment of its pathway.

1. ATP phosphohydrolase (protein-secreting), EC 3.6.1.3, 3.6.1.5, 3.6.1.8, 3.6.1.15, 3.6.3.1, 3.6.3.2, 3.6.3.3, 3.6.3.4, 3.6.3.5, 3.6.3.6, 3.6.3.7, 3.6.3.8, 3.6.3.9, 3.6.3.10, 3.6.3.11, 3.6.3.12, 3.6.3.14, 3.6.3.15, 3.6.3.16, 3.6.3.17, 3.6.3.18, 3.6.3.19, 3.6.3.20, 3.6.3.21, 3.6.3.22, 3.6.3.23, 3.6.3.24, 3.6.3.25, 3.6.3.26, 3.6.3.27, 3.6.3.28, 3.6.3.29, 3.6.3.30, 3.6.3.31, 3.6.3.32, 3.6.3.33, 3.6.3.34, 3.6.3.35, 3.6.3.36, 3.6.3.37, 3.6.3.38, 3.6.3.39, 3.6.3.40, 3.6.3.41, 3.6.3.42, 3.6.3.43, 3.6.3.44, 3.6.3.46, 3.6.3.47, 3.6.3.48, 3.6.3.49, 3.6.3.50, 3.6.3.51, 3.6.3.52, 3.6.3.53, 3.6.4.1, 3.6.4.2, 3.6.4.3, 3.6.4.4, 3.6.4.5, 3.6.4.6, 3.6.4.7, 3.6.4.8, 3.6.4.9, 3.6.4.10, 3.6.4.11, 3.6.1.-
   H2O + ATP -> ADP + Phosphate + H+  (cytosol)

2. ATP pyrophosphate-lyase (cyclizing), EC 4.6.1.1
   ATP -> PPi + cAMP  (cytosol)

3. Adenosine 3',5'-phosphate 5'-nucleotidohydrolase, EC 3.1.4.17
   H2O + cAMP -> AMP  (cytosol)

4. ATP:AMP phosphotransferase, EC 2.7.4.3
   ATP + AMP <-> 2 ADP  (cytosol)

5. AMP phosphoribohydrolase, EC 3.2.2.4
   H2O + AMP <-> ribose-5-phosphate + Adenine  (cytosol)

6. AMP:pyrophosphate phosphoribosyltransferase, EC 2.4.2.7, 2.4.2.8
   PRPP + Adenine -> PPi + AMP  (cytosol)

7. Adenine aminohydrolase, EC 3.5.4.2
   H2O + H+ + Adenine -> NH3 + HYXN  (cytosol)

8. IMP:pyrophosphate phosphoribosyltransferase, EC 2.4.2.8
   PRPP + HYXN -> PPi + IMP  (cytosol)

9. Inosine 5'-monophosphate phosphohydrolase, EC 3.1.3.5, 3.1.3.5
   H2O + IMP -> Phosphate + H+ + Inosine  (cytosol)

10. Inosine ribohydrolase, EC 3.2.2.1, 3.2.2.2, 3.2.2.8
   H2O + Inosine <-> D-Ribose + HYXN  (cytosol)

11. Adenosine ribohydrolase, EC 3.2.2.1, 3.2.2.7, 3.2.2.8
   H2O + Adenosine <-> D-Ribose + Adenine  (cytosol)

12. Guanosine ribohydrolase, EC 3.2.2.1, 3.2.2.8
   H2O + Guanosine <-> D-Ribose + Guanine  (cytosol)

13. Xanthosine ribohydrolase, EC 3.2.2.1, 3.2.2.8
   H2O + Xanthosine <-> D-Ribose + XAN  (cytosol)

14. Xanthine:NAD+ oxidoreductase, EC 1.17.1.4, 1.1.1.204
   H2O + NAD + HYXN <-> NADH + H+ + XAN  (cytosol)

15. xanthine:NAD+ oxidoreductase, EC 1.17.1.4, 1.1.1.204
   H2O + NAD + XAN -> NADH + H+ + Urate  (cytosol)

16. XMP:pyrophosphate phosphoribosyltransferase, EC 2.4.2.22, 2.4.2.8
   PRPP + XAN -> PPi + XMP  (cytosol)

17. IMP:NAD+ oxidoreductase, EC 1.1.1.205
   H2O + NAD + IMP <-> NADH + H+ + XMP  (cytosol)

18. Xanthosine-5'-phosphate:ammonia ligase (AMP-forming), EC 6.3.4.1, 6.3.5.2
   ATP + NH3 + XMP <-> PPi + AMP + H+ + GMP  (cytosol)

19. ATP:(d)GMP phosphotransferase, EC 2.7.4.8
   ATP + GMP <-> ADP + GDP  (cytosol)

20. Guanosine 5'-monophosphate phosphohydrolase, EC 3.1.3.5, 3.1.3.5
   H2O + GMP -> Phosphate + H+ + Guanosine  (cytosol)

21. guanosine:orthophosphate ribosyltransferase, EC 2.4.2.1, 2.4.2.15
   Phosphate + H+ + Guanosine <-> Guanine + Ribose 1-phosphate  (cytosol)

22. GMP:pyrophosphate phosphoribosyltransferase, EC 2.4.2.7, 2.4.2.8, 2.4.2.22
   PRPP + Guanine -> PPi + GMP  (cytosol)

23. Guanine aminohydrolase, EC 3.5.4.3
   H2O + H+ + Guanine -> NH3 + XAN  (cytosol)

24. Xanthosine:orthophosphate ribosyltransferase, EC 2.4.2.1
   Phosphate + H+ + Xanthosine <-> XAN + Ribose 1-phosphate  (cytosol)

25. Adenosine:orthophosphate ribosyltransferase, EC 2.4.2.1
   Phosphate + H+ + Adenosine <-> Adenine + Ribose 1-phosphate  (cytosol)

26. Deoxyadenosine:orthophosphate ribosyltransferase, EC 2.4.2.1, 2.4.2.4
   Phosphate + H+ + Deoxyadenosine <-> Adenine + deoxyribose-1-phosphate  (cytosol)

27. Deoxyguanosine:orthophosphate ribosyltransferase, EC 2.4.2.1, 2.4.2.4
   Phosphate + H+ + Deoxyguanosine <-> Guanine + deoxyribose-1-phosphate  (cytosol)

28. Deoxyinosine:orthophosphate ribosyltransferase, EC 2.4.2.1, 2.4.2.4
   Phosphate + H+ + Deoxyinosine <-> HYXN + deoxyribose-1-phosphate  (cytosol)

29. inosine:orthophosphate ribosyltransferase, EC 2.4.2.1, 2.4.2.15
   Phosphate + H+ + Inosine <-> HYXN + Ribose 1-phosphate  (cytosol)

30. Xanthosine-5'-phosphate:L-glutamine amido-ligase (AMP-forming), EC 6.3.5.2
   H2O + ATP + L-Glutamine + XMP -> PPi + AMP + L-Glutamate + H+ + GMP  (cytosol)

31. Xanthosine 5'-phosphate phosphohydrolase, EC 3.1.3.5, 3.1.3.5
   H2O + XMP -> Phosphate + H+ + Xanthosine  (cytosol)

32. IMP 1,2-hydrolase (decyclizing), EC 3.5.4.10
   H2O + IMP <-> FAICAR  (cytosol)

33. IMP:L-aspartate ligase (GDP-forming), EC 6.3.4.4
   GTP + L-Aspartate + IMP <-> Phosphate + GDP + 2 H+ + Adenylosuccinate  (cytosol)

34. N6-(1,2-Dicarboxyethyl)AMP AMP-lyase, EC 4.3.2.2
   Adenylosuccinate <-> AMP + Fumarate  (cytosol)

35. 1-(5'-Phosphoribosyl)-5-amino-4-(N-succinocarboxamide)-imidazole, EC 4.3.2.2
   SAICAR <-> Fumarate + AICAR  (cytosol)

36. 10-Formyltetrahydrofolate:5'-phosphoribosyl-5-amino-4-, EC 2.1.2.3
   10-Formyltetrahydrofolate + AICAR -> Tetrahydrofolate + FAICAR  (cytosol)

37. Adenosine 5'-monophosphate phosphohydrolase, EC 3.1.3.5, 3.1.3.5
   H2O + AMP -> Phosphate + H+ + Adenosine  (cytosol)

38. ATP:adenosine 5'-phosphotransferase, EC 2.7.1.20, 2.7.1.74
   ATP + Adenosine -> ADP + AMP  (cytosol)

39. Adenosine aminohydrolase, EC 3.5.4.4
   H2O + H+ + Adenosine -> NH3 + Inosine  (cytosol)

40. ATP:nucleoside-diphosphate phosphatransferase, EC 2.7.4.6
   ATP + GDP <-> ADP + GTP  (cytosol)

41. ATP:nucleoside-diphosphate phosphatransferase, EC 2.7.4.6
   ATP + NDP <-> ADP + NTP  (cytosol)

42. Guanosine 5'-triphosphate pyrophosphohydrolase, EC 3.6.1.8, 3.6.1.19
   H2O + GTP -> PPi + GMP  (cytosol)

43. ATP:GTP 3'-pyrophosphotransferase, EC 2.7.6.5
   ATP + GTP -> AMP + Guanosine 5'-triphosphate,3'-diphosphate  (cytosol)

44. Guanosine 3'-diphosphate 5'-triphosphate 5'-phosphohydrolase, EC 3.6.1.11, 3.6.1.40
   H2O + Guanosine 5'-triphosphate,3'-diphosphate -> Phosphate + H+ + Guanosine 3',5'-bis(diphosphate)  (cytosol)

45. GTP:pyruvate O2-phosphotransferase, EC 2.7.1.40
   GDP + Phosphoenolpyruvate -> Pyruvate + GTP  (cytosol)

46. GTP pyrophosphate-lyase (cyclizing), EC 4.6.1.1, 4.6.1.2
   GTP -> PPi + cGMP  (cytosol)

47. ATP:nucleoside-diphosphate phosphatransferase, EC 2.7.4.6
   ATP + IDP <-> ADP + ITP  (cytosol)

48. Inosine 5'-triphosphate pyrophosphohydrolase, EC 3.6.1.8, 3.6.1.19
   H2O + ITP -> PPi + IMP  (cytosol)

49. ADPribose ribophosphohydrolase, EC 3.6.1.13
   H2O + ADPribose -> AMP + ribose-5-phosphate  (cytosol)

50. 5-Phosphoribosylamine:pyrophosphate phosphoribosyltransferase, EC 2.4.2.14
   H2O + L-Glutamine + PRPP -> PPi + L-Glutamate + 5-Phosphoribosylamine  (cytosol)

51. 5-Phospho-D-ribosylamine:glycine ligase (ADP-forming), EC 6.3.4.13
   ATP + Glycine + 5-Phosphoribosylamine -> ADP + Phosphate + H+ + GAR  (cytosol)

52. 10-Formyltetrahydrofolate:5'-phosphoribosylglycinamide, EC 2.1.2.2
   10-Formyltetrahydrofolate + GAR -> H+ + Tetrahydrofolate + N-Formyl-GAR  (cytosol)

53. 5'-Phosphoribosylformylglycinamide:L-glutamine amido-ligase, EC 6.3.5.3
   H2O + ATP + L-Glutamine + N-Formyl-GAR -> ADP + Phosphate + L-Glutamate + H+ + 5'-Phosphoribosylformylglycinamidine  (cytosol)

54. 2-(Formamido)-N1-(5-phosphoribosyl)acetamidine cyclo-ligase, EC 6.3.3.1
   ATP + 5'-Phosphoribosylformylglycinamidine <-> ADP + Phosphate + H+ + AIR  (cytosol)

55. Deoxyadenosine aminohydrolase, EC 3.5.4.4
   H2O + H+ + Deoxyadenosine -> NH3 + Deoxyinosine  (cytosol)

56. XTP pyrophosphohydrolase, EC 3.6.1.19
   H2O + XTP -> PPi + XMP  (cytosol)

57. ATP:nucleoside-diphosphate phosphatransferase, EC 2.7.4.6
   ATP + dIDP <-> ADP + dITP  (cytosol)

58. 2'-Deoxyinosine-5'-triphosphate pyrophosphohydrolase, EC 3.6.1.19
   H2O + dITP -> PPi + dIMP  (cytosol)

59. 2',3'-Cyclic AMP 3'-nucleotidohydrolase, EC 3.1.4.16
   H2O + 2',3'-Cyclic AMP -> 3'-AMP  (cytosol)

60. 3'-Adenosine monophosphate phosphohydrolase, EC 3.1.3.6
   H2O + 3'-AMP -> Phosphate + H+ + Adenosine  (cytosol)

61. 1-(5'-Phosphoribosyl)-5-amino-4-imidazolecarboxamide:pyrophosphate, EC 2.4.2.7
   PRPP + 5-Amino-4-imidazolecarboxyamide -> PPi + AICAR  (cytosol)

62. 1-(5-Phosphoribosyl)-5-amino-4-carboxyimidazole:L-aspartate ligase, EC 6.3.2.6
   ATP + L-Aspartate + 5'-Phosphoribosyl-4-carboxy-5-aminoimidazole -> ADP + Phosphate + 2 H+ + SAICAR  (cytosol)

63. 2',3'-Cyclic GMP 3'-nucleotidohydrolase, EC 3.1.4.16
   H2O + 2',3'-Cyclic GMP -> Gp  (cytosol)

64. Guanosine 3'-phosphate phosphohydrolase, EC 3.1.3.6
   H2O + Gp -> Phosphate + H+ + Guanosine  (cytosol)

65. 5-Hydroxyisourate amidohydrolase, EC 3.5.2.17
   H2O + 5-Hydroxyisourate -> H+ + 5-Hydroxy-2-oxo-4-ureido-2,5-dihydro-1H-imidazole-5-carboxylate  (cytosol)

66. 5-carboxyamino-1-(5-phospho-D-ribosyl)imidazole carboxymutase, EC 5.4.99.18
   5'-Phosphoribosyl-4-carboxy-5-aminoimidazole -> H+ + 5-phosphoribosyl-5-carboxyaminoimidazole  (cytosol)

67. Ribonucleotide reductase: GDP, EC 1.17.4.1
   GDP + trdrd -> H2O + dGDP + trdox  (cytosol)

68. ATP:nucleoside-diphosphate phosphatransferase, EC 2.7.4.6
   ATP + dGDP <-> ADP + dGTP  (cytosol)

69. 2'-Deoxyguanosine 5'-triphosphate pyrophosphohydrolase, EC 3.6.1.19
   H2O + dGTP -> PPi + dGMP  (cytosol)

70. 2'-Deoxyguanosine 5'-monophosphate phosphohydrolase, EC 3.1.3.5, 3.1.3.5
   H2O + dGMP -> Phosphate + H+ + Deoxyguanosine  (cytosol)

71. dGTP triphosphohydrolase, EC 3.1.5.1
   H+ + Deoxyguanosine + Triphosphate -> H2O + dGTP  (cytosol)

72. ATP:(d)GMP phosphotransferase, EC 2.7.4.12, 2.7.4.8
   ATP + dGMP <-> ADP + dGDP  (cytosol)

73. dATP:pyruvate O2-phosphotransferase, EC 2.7.1.40
   Phosphoenolpyruvate + dGDP -> Pyruvate + dGTP  (cytosol)

74. Ribonucleotide reductase: GTP, EC 1.17.4.2
   GTP + trdrd -> H2O + dGTP + trdox  (cytosol)

75. ADP:ATP adenylyltransferase, EC 2.7.7.53
   Phosphate + H+ + AppppA -> ATP + ADP  (cytosol)

76. ATP:adenylylsulfate 3'-phosphotransferase, EC 2.7.1.25
   ATP + APS -> ADP + 3-phosphoadenylylsulfate  (cytosol)

77. ATP:sulfate adenylyltransferase, EC 2.7.7.4
   ATP + Sulfate + H+ -> PPi + APS  (cytosol)

78. APS:ATP adenylyltransferase, EC 2.7.7.53
   ATP + APS -> Sulfate + H+ + AppppA  (cytosol)

79. (S)-Ureidoglycolate:NAD+ oxidoreductase, EC 1.1.1.154
   NADH + H+ + Oxalurate -> NAD + Ureidoglycolate  (cytosol)

80. (S)-Ureidoglycolate:NADP+ oxidoreductase, EC 1.1.1.154
   NADP + Ureidoglycolate <-> NADPH + H+ + Oxalurate  (cytosol)

Subsystem: Purine metabolism